Metabolic pathways - Nonomuraea phyllanthi (part 9 of 9)
KEGG pathway now01100
Organism: Nonomuraea phyllanthi (Prokaryotes > Bacteria > Actinomycetota > Nonomuraea)
The steps and any description are KEGG's general ones. This genome's genes are matched to them by orthology.

Further reactions:
O-Acetyl-L-homoserine <=> L-Homoserine. Acetyl-CoA + L-Homoserine <=> CoA + O-Acetyl-L-homoserine (R01776, EC 2.3.1.31). Catalysed by homoserine O-acetyltransferase/O-succinyltransferase: GBF35_17275.
O-Acetyl-L-homoserine <=> L-Homocysteine. O-Acetyl-L-homoserine + Thiosulfate + Thioredoxin + H+ <=> L-Homocysteine + Sulfite + Thioredoxin disulfide + Acetate (R02026). Catalysed by cystathionine gamma-synthase: GBF35_45020.
Imidazole-4-acetaldehyde <=> Imidazole-4-acetate. Imidazole-4-acetaldehyde + NAD+ + H2O <=> Imidazole-4-acetate + NADH + H+ (R04065, EC 1.2.1.3). Catalysed by aldehyde dehydrogenase (NAD+): GBF35_03425, GBF35_07645, GBF35_28385, GBF35_39245, GBF35_42310, GBF35_46515.
N-Methylhistamine <=> Methylimidazole acetaldehyde. N-Methylhistamine + H2O + Oxygen <=> Methylimidazole acetaldehyde + Ammonia + Hydrogen peroxide (R04674, EC 1.4.3.4). Catalysed by monoamine oxidase: GBF35_23780, GBF35_43040.
Nicotinamide-beta-riboside <=> Nicotinamide D-ribonucleotide. Nicotinamide D-ribonucleotide + H2O <=> Nicotinamide-beta-riboside + Orthophosphate (R02323, EC 3.1.3.5). Catalysed by 5'-nucleotidase: GBF35_03825; 5'-nucleotidase: GBF35_19530; 5'/3'-nucleotidase: GBF35_39650.
Nicotinamide D-ribonucleotide <=> NAD+. NAD+ + H2O <=> AMP + Nicotinamide D-ribonucleotide (R00103, EC 3.6.1.22). Catalysed by NAD+ diphosphatase: nudC.
Nicotinamide D-ribonucleotide <=> NAD+. ATP + Nicotinamide D-ribonucleotide <=> Diphosphate + NAD+ (R00137, EC 2.7.7.18). Catalysed by nicotinate-nucleotide adenylyltransferase: GBF35_39000.
Nicotinamide D-ribonucleotide <=> Nicotinate D-ribonucleotide. Nicotinamide D-ribonucleotide + H2O <=> Nicotinate D-ribonucleotide + Ammonia (R02322, EC 3.5.1.42). Catalysed by nicotinamide-nucleotide amidase: GBF35_10815.
L-Rhamnose <=> L-Rhamnulose (R02437, EC 5.3.1.14). Catalysed by L-rhamnose isomerase / sugar isomerase: rhaI (GBF35_33365).
L-Rhamnulose <=> L-Rhamnulose 1-phosphate. ATP + L-Rhamnulose <=> ADP + L-Rhamnulose 1-phosphate (R03014, EC 2.7.1.5). Catalysed by rhamnulokinase: GBF35_33385.
2-Dehydro-3-deoxy-L-rhamnonate <=> 2,4-Diketo-3-deoxy-L-fuconate. 2-Dehydro-3-deoxy-L-rhamnonate + NAD+ <=> 2,4-Diketo-3-deoxy-L-fuconate + NADH + H+ (R11339, EC 1.1.1.401). Catalysed by 2-dehydro-3-deoxy-L-rhamnonate dehydrogenase (NAD+): GBF35_27275.
2,4-Diketo-3-deoxy-L-fuconate <=> (S)-Lactate. 2,4-Diketo-3-deoxy-L-fuconate + H2O <=> (S)-Lactate + Pyruvate (R10691, EC 3.7.1.26). Catalysed by 2,4-didehydro-3-deoxy-L-rhamnonate hydrolase: GBF35_14115.
Deoxycytidine <=> Deoxyuridine. Deoxycytidine + H2O <=> Deoxyuridine + Ammonia (R02485, EC 3.5.4.5). Catalysed by cytidine deaminase: GBF35_01225, GBF35_05760.
Deoxyuridine <=> dUMP. ATP + Deoxyuridine <=> ADP + dUMP (R02099, EC 2.7.1.21). Catalysed by thymidine kinase: GBF35_36405.
Deoxyuridine <=> dUMP. dUMP + H2O <=> Deoxyuridine + Orthophosphate (R02102, EC 3.1.3.5). Catalysed by 5'-nucleotidase: GBF35_03825; 5'-nucleotidase: GBF35_19530; 5'/3'-nucleotidase: GBF35_39650.
Deoxyuridine <=> Uracil. Deoxyuridine + Orthophosphate <=> Uracil + 2-Deoxy-D-ribose 1-phosphate (R02484, EC 2.4.2.4). Catalysed by thymidine phosphorylase: GBF35_05765.
(R)-S-Lactoylglutathione <=> Methylglyoxal. (R)-S-Lactoylglutathione <=> Glutathione + Methylglyoxal (R02530, EC 4.4.1.5). Catalysed by lactoylglutathione lyase: GBF35_32545.
Mannitol <=> D-Mannitol 1-phosphate. Protein N(pi)-phospho-L-histidine + Mannitol <=> Protein histidine + D-Mannitol 1-phosphate (R02704, EC 2.7.1.197). Catalysed by mannitol PTS system EIIA component: GBF35_21510.
beta-D-Fructose 6-phosphate <=> alpha-D-Glucose 6-phosphate. alpha-D-Glucose 6-phosphate <=> beta-D-Fructose 6-phosphate (R02740, EC 5.3.1.9). Catalysed by glucose-6-phosphate isomerase: GBF35_21125, GBF35_33000; glucose/mannose-6-phosphate isomerase: GBF35_06670.
2-Deoxy-D-ribose 5-phosphate <=> D-Glyceraldehyde 3-phosphate. 2-Deoxy-D-ribose 5-phosphate <=> D-Glyceraldehyde 3-phosphate + Acetaldehyde (R01066, EC 4.1.2.4). Catalysed by deoxyribose-phosphate aldolase: deoC (GBF35_03420), deoC (GBF35_07650).
2-Deoxy-D-ribose 5-phosphate <=> Deoxyribose. 2-Deoxy-D-ribose 5-phosphate + ADP <=> Deoxyribose + ATP (R02750, EC 2.7.1.15). Catalysed by ribokinase: GBF35_27205, rbsK, GBF35_46010.
3-Oxoacyl-[acyl-carrier protein] <=> (3R)-3-Hydroxyacyl-[acyl-carrier protein]. (3R)-3-Hydroxyacyl-[acyl-carrier protein] + NADP+ <=> 3-Oxoacyl-[acyl-carrier protein] + NADPH + H+ (R02767, EC 1.1.1.100). Catalysed by 3-oxoacyl-[acyl-carrier protein] reductase: GBF35_03580, GBF35_05315, GBF35_05930, GBF35_10280, GBF35_13050, fabG, GBF35_15060, GBF35_23700, GBF35_33915, GBF35_39240, GBF35_40070, GBF35_43395.
(3R)-3-Hydroxyacyl-[acyl-carrier protein] <=> trans-2,3-Dehydroacyl-[acyl-carrier protein]. (3R)-3-Hydroxyacyl-[acyl-carrier protein] <=> trans-2,3-Dehydroacyl-[acyl-carrier protein] + H2O (R10208, EC 4.2.1.59). Catalysed by 3-hydroxyacyl-[acyl-carrier-protein] dehydratase: fabZ.
UDP-N-acetylmuramoyl-L-alanine <=> UDP-N-acetylmuramoyl-L-alanyl-D-glutamate. ATP + UDP-N-acetylmuramoyl-L-alanine + D-Glutamate <=> ADP + Orthophosphate + UDP-N-acetylmuramoyl-L-alanyl-D-glutamate (R02783, EC 6.3.2.9). Catalysed by UDP-N-acetylmuramoylalanine--D-glutamate ligase: GBF35_18325.
UDP-N-acetylmuramoyl-L-alanyl-gamma-D-glutamyl-L-lysine <=> UDPMurNAc(oyl-L-Ala-D-gamma-Glu-L-Lys-D-Ala-D-Ala). ATP + UDP-N-acetylmuramoyl-L-alanyl-gamma-D-glutamyl-L-lysine + D-Alanyl-D-alanine <=> ADP + Orthophosphate + UDPMurNAc(oyl-L-Ala-D-gamma-Glu-L-Lys-D-Ala-D-Ala) (R04573, EC 6.3.2.10). Catalysed by UDP-N-acetylmuramoyl-tripeptide--D-alanyl-D-alanine ligase: murF.
UDPMurNAc(oyl-L-Ala-D-gamma-Glu-L-Lys-D-Ala-D-Ala) <=> MurAc(oyl-L-Ala-D-gamma-Glu-L-Lys-D-Ala-D-Ala)-diphospho-undecaprenol. UDPMurNAc(oyl-L-Ala-D-gamma-Glu-L-Lys-D-Ala-D-Ala) + di-trans,poly-cis-Undecaprenyl phosphate <=> UMP + MurAc(oyl-L-Ala-D-gamma-Glu-L-Lys-D-Ala-D-Ala)-diphospho-undecaprenol (R05629, EC 2.7.8.13). Catalysed by phospho-N-acetylmuramoyl-pentapeptide-transferase: GBF35_18320.
MurAc(oyl-L-Ala-D-gamma-Glu-L-Lys-D-Ala-D-Ala)-diphospho-undecaprenol <=> Undecaprenyl-diphospho-N-acetylmuramoyl-(N-acetylglucosamine)-L-alanyl-gamma-D-glutamyl-L-lysyl-D-alanyl-D-alanine. MurAc(oyl-L-Ala-D-gamma-Glu-L-Lys-D-Ala-D-Ala)-diphospho-undecaprenol + UDP-N-acetyl-alpha-D-glucosamine <=> Undecaprenyl-diphospho-N-acetylmuramoyl-(N-acetylglucosamine)-L-alanyl-gamma-D-glutamyl-L-lysyl-D-alanyl-D-alanine + UDP (R05662, EC 2.4.1.227). Catalysed by UDP-N-acetylglucosamine--N-acetylmuramyl-(pentapeptide) pyrophosphoryl-undecaprenol N-acetylglucosamine transferase: murG, GBF35_21675.
Undecaprenyl-diphospho-N-acetylmuramoyl-(N-acetylglucosamine)-L-alanyl-gamma-D-glutamyl-L-lysyl-D-alanyl-D-alanine <=> Undecaprenyl-diphospho-N-acetylmuramoyl-(N-acetylglucosamine)-L-alanyl-D-isoglutaminyl-L-lysyl-D-alanyl-D-alanine. ATP + Undecaprenyl-diphospho-N-acetylmuramoyl-(N-acetylglucosamine)-L-alanyl-gamma-D-glutamyl-L-lysyl-D-alanyl-D-alanine + Ammonia <=> ADP + Orthophosphate + Undecaprenyl-diphospho-N-acetylmuramoyl-(N-acetylglucosamine)-L-alanyl-D-isoglutaminyl-L-lysyl-D-alanyl-D-alanine (R05030, EC 6.3.5.13). Catalysed by lipid II isoglutaminyl synthase (glutamine-hydrolysing): GBF35_04005; lipid II isoglutaminyl synthase (glutamine-hydrolysing): GBF35_04000.
XTP <=> Xanthosine 5'-phosphate. XTP + H2O <=> Xanthosine 5'-phosphate + Diphosphate (R02720, EC 3.6.1.66). Catalysed by XTP/dITP diphosphohydrolase: rdgB.
5-Hydroxyindoleacetaldehyde <=> Serotonin. Serotonin + H2O + Oxygen <=> 5-Hydroxyindoleacetaldehyde + Ammonia + Hydrogen peroxide (R02908, EC 1.4.3.4). Catalysed by monoamine oxidase: GBF35_23780, GBF35_43040.
Pantetheine <=> Pantetheine 4'-phosphate. ATP + Pantetheine <=> ADP + Pantetheine 4'-phosphate (R02971, EC 2.7.1.33). Catalysed by type I pantothenate kinase: GBF35_04950; type III pantothenate kinase: GBF35_50150.
UDP-N-acetylmuramoyl-L-alanine <=> UDP-N-acetylmuramate. ATP + UDP-N-acetylmuramate + L-Alanine <=> ADP + Orthophosphate + UDP-N-acetylmuramoyl-L-alanine (R03193, EC 6.3.2.8). Catalysed by UDP-N-acetylmuramate--alanine ligase: GBF35_18340.
O-Acetyl-L-homoserine <=> L-Cystathionine. O-Acetyl-L-homoserine + L-Cysteine <=> L-Cystathionine + Acetate (R03217, EC 2.5.1.48). Catalysed by cystathionine gamma-synthase: GBF35_45020.
4-Trimethylammoniobutanal <=> 4-Trimethylammoniobutanoate. 4-Trimethylammoniobutanal + NAD+ + H2O <=> 4-Trimethylammoniobutanoate + NADH + H+ (R03283, EC 1.2.1.3). Catalysed by aldehyde dehydrogenase (NAD+): GBF35_03425, GBF35_07645, GBF35_28385, GBF35_39245, GBF35_42310, GBF35_46515.
2-Carboxy-2,5-dihydro-5-oxofuran-2-acetate <=> 3-Carboxy-cis,cis-muconate (R03307, EC 5.5.1.2). Catalysed by 3-carboxy-cis,cis-muconate cycloisomerase: GBF35_32520.
3-Carboxy-cis,cis-muconate <=> 3,4-Dihydroxybenzoate. 3,4-Dihydroxybenzoate + Oxygen <=> 3-Carboxy-cis,cis-muconate (R01631, EC 1.13.11.3). Catalysed by protocatechuate 3,4-dioxygenase, alpha subunit: GBF35_20465; protocatechuate 3,4-dioxygenase, beta subunit: pcaH (GBF35_20460).
2-Carboxy-2,5-dihydro-5-oxofuran-2-acetate <=> 2-Oxo-2,3-dihydrofuran-5-acetate. 2-Carboxy-2,5-dihydro-5-oxofuran-2-acetate <=> 2-Oxo-2,3-dihydrofuran-5-acetate + CO2 (R03470, EC 4.1.1.44). Catalysed by 4-carboxymuconolactone decarboxylase: GBF35_08205, GBF35_36030, GBF35_47330; 3-oxoadipate enol-lactonase / 4-carboxymuconolactone decarboxylase: pcaC.
3'-AMP <=> Adenosine. 3'-AMP + H2O <=> Adenosine + Orthophosphate (R01562, EC 3.1.3.6). Catalysed by 5'/3'-nucleotidase: GBF35_39650.
3'-UMP <=> Uridine. 3'-UMP + H2O <=> Uridine + Orthophosphate (R01877, EC 3.1.3.6). Catalysed by 5'/3'-nucleotidase: GBF35_39650.
Carbamate <=> Carbamoyl phosphate. ATP + Carbamate <=> ADP + Carbamoyl phosphate (R01395, EC 2.7.2.2, 6.3.5.5). Catalysed by carbamate kinase: GBF35_14250, arcC; carbamoyl-phosphate synthase large subunit: carB; carbamoyl-phosphate synthase small subunit: carA.
D-Allose 6-phosphate <=> D-Allulose 6-phosphate (R09030, EC 5.3.1.6). Catalysed by ribose 5-phosphate isomerase B: GBF35_39230, GBF35_41285.
L-Selenocysteine <=> L-Alanine + Hydrogen selenide. L-Selenocysteine + Reduced acceptor <=> Hydrogen selenide + L-Alanine + Acceptor (R03599, EC 4.4.1.16). Catalysed by cysteine desulfurase / selenocysteine lyase: GBF35_15510, sufS (GBF35_32880).
Hydrogen selenide <=> Selenophosphoric acid. ATP + Hydrogen selenide + H2O <=> AMP + Selenophosphoric acid + Orthophosphate (R03595, EC 2.7.9.3). Catalysed by selenide, water dikinase: selD (GBF35_12265).
Selenophosphoric acid <=> L-Selenocysteinyl-tRNA(Sec). L-Seryl-tRNA(Sec) + Selenophosphoric acid <=> L-Selenocysteinyl-tRNA(Sec) + Orthophosphate (R08219, EC 2.9.1.1). Catalysed by L-seryl-tRNA(Ser) seleniumtransferase: GBF35_22785.
2-Dehydro-3-deoxy-L-fuconate <=> L-Fuconate. L-Fuconate <=> 2-Dehydro-3-deoxy-L-fuconate + H2O (R03688, EC 4.2.1.68). Catalysed by L-fuconate dehydratase: GBF35_28975, GBF35_43290.
Aminoacetone <=> Methylglyoxal. Aminoacetone + H2O + Oxygen <=> Methylglyoxal + Ammonia + Hydrogen peroxide (R02529, EC 1.4.3.4). Catalysed by monoamine oxidase: GBF35_23780, GBF35_43040.
Phylloquinone <=> Phylloquinol. Phylloquinone + NADH + H+ <=> Phylloquinol + NAD+ (R03816, EC 1.6.5.2). Catalysed by NAD(P)H dehydrogenase (quinone): GBF35_27750; NAD(P)H dehydrogenase (quinone): GBF35_00140, wrbA; NAD(P)H dehydrogenase (quinone): GBF35_22230, GBF35_23240, GBF35_46680.
Glutaminyl-tRNA <=> L-Glutamyl-tRNA(Gln). Glutaminyl-tRNA + L-Glutamate + Orthophosphate + ADP <=> L-Glutamyl-tRNA(Gln) + L-Glutamine + ATP + H2O (R03905, EC 6.3.5.7). Catalysed by aspartyl-tRNA(Asn)/glutamyl-tRNA(Gln) amidotransferase subunit A: gatA (GBF35_42920); aspartyl-tRNA(Asn)/glutamyl-tRNA(Gln) amidotransferase subunit B: gatB (GBF35_42915); aspartyl-tRNA(Asn)/glutamyl-tRNA(Gln) amidotransferase subunit C: gatC (GBF35_42925).
3'-CMP <=> Cytidine. 3'-CMP + H2O <=> Cytidine + Orthophosphate (R02370, EC 3.1.3.6). Catalysed by 5'/3'-nucleotidase: GBF35_39650.
3-Hydroxyisovaleryl-CoA <=> 3-Methylcrotonyl-CoA. 3-Hydroxyisovaleryl-CoA <=> 3-Methylcrotonyl-CoA + H2O (R04137, EC 4.2.1.17). Catalysed by enoyl-CoA hydratase: GBF35_43060.
Globoside <=> alpha-D-Galactosyl-(1->4)-beta-D-galactosyl-(1->4)-beta-D-glucosyl-(1<->1)-ceramide. alpha-D-Galactosyl-(1->4)-beta-D-galactosyl-(1->4)-beta-D-glucosyl-(1<->1)-ceramide + N-Acetyl-D-galactosamine <=> Globoside + H2O (R04184, EC 3.2.1.52). Catalysed by hexosaminidase: GBF35_27780, GBF35_34270, GBF35_48160.
alpha-D-Galactosyl-(1->4)-beta-D-galactosyl-(1->4)-beta-D-glucosyl-(1<->1)-ceramide <=> Lactosylceramide. alpha-D-Galactosyl-(1->4)-beta-D-galactosyl-(1->4)-beta-D-glucosyl-(1<->1)-ceramide + H2O <=> D-Galactose + Lactosylceramide (R03618, EC 3.2.1.22). Catalysed by alpha-galactosidase: GBF35_03640, GBF35_28845, GBF35_29035, GBF35_30970, GBF35_32005, GBF35_34275, GBF35_34300, GBF35_48940.
(2S,3S)-3-Hydroxy-2-methylbutanoyl-CoA <=> 2-Methylbut-2-enoyl-CoA. (2S,3S)-3-Hydroxy-2-methylbutanoyl-CoA <=> 2-Methylbut-2-enoyl-CoA + H2O (R04204, EC 4.2.1.17). Catalysed by enoyl-CoA hydratase: GBF35_43060.
2-Methylbut-2-enoyl-CoA <=> (S)-2-Methylbutanoyl-CoA. (S)-2-Methylbutanoyl-CoA + Acceptor <=> 2-Methylbut-2-enoyl-CoA + Reduced acceptor (R03172, EC 1.3.8.5, 1.3.8.7). Catalysed by acyl-CoA dehydrogenase: GBF35_07895, GBF35_39445, GBF35_39890, GBF35_41930; short-chain 2-methylacyl-CoA dehydrogenase: GBF35_35690.
4-Hydroxyphenylethanol <=> 4-Hydroxyphenylacetaldehyde. 4-Hydroxyphenylethanol + NAD+ <=> 4-Hydroxyphenylacetaldehyde + NADH + H+ (R04304, EC 1.1.1.90). Catalysed by aryl-alcohol dehydrogenase: GBF35_17280.
N-Acetyl-D-galactosaminyl-(N-acetylneuraminyl)-D-galactosyl-D-glucosylceramide <=> GM3. N-Acetyl-D-galactosaminyl-(N-acetylneuraminyl)-D-galactosyl-D-glucosylceramide + H2O <=> GM3 + N-Acetyl-D-galactosamine (R04586, EC 3.2.1.52). Catalysed by hexosaminidase: GBF35_27780, GBF35_34270, GBF35_48160.
3-(3-Hydroxyphenyl)propanoic acid <=> 3-(2,3-Dihydroxyphenyl)propanoate. 3-(3-Hydroxyphenyl)propanoic acid + Oxygen + NADH + H+ <=> 3-(2,3-Dihydroxyphenyl)propanoate + H2O + NAD+ (R06786, EC 1.14.13.127). Catalysed by 3-(3-hydroxy-phenyl)propionate hydroxylase: GBF35_37290.
Phenylpropanoate <=> cis-3-(Carboxy-ethyl)-3,5-cyclo-hexadiene-1,2-diol. Phenylpropanoate + Oxygen + NADH + H+ <=> cis-3-(Carboxy-ethyl)-3,5-cyclo-hexadiene-1,2-diol + NAD+ (R06782, EC 1.14.12.19). Catalysed by 3-phenylpropionate/trans-cinnamate dioxygenase ferredoxin reductase component: GBF35_12015, GBF35_13925, GBF35_17970; 3-phenylpropionate/trans-cinnamate dioxygenase ferredoxin component: GBF35_32890.
5-Hydroxyindoleacetaldehyde <=> 5-Hydroxyindoleacetate. 5-Hydroxyindoleacetaldehyde + NAD+ + H2O <=> 5-Hydroxyindoleacetate + H+ + NADH (R04903, EC 1.2.1.3). Catalysed by aldehyde dehydrogenase (NAD+): GBF35_03425, GBF35_07645, GBF35_28385, GBF35_39245, GBF35_42310, GBF35_46515.
5-Hydroxykynurenamine <=> 4,6-Dihydroxyquinoline. 5-Hydroxykynurenamine + H2O + Oxygen <=> 4,6-Dihydroxyquinoline + Ammonia + Hydrogen peroxide + H2O (R04908, EC 1.4.3.4). Catalysed by monoamine oxidase: GBF35_23780, GBF35_43040.
5-Hydroxykynurenamine <=> 5-Hydroxykynurenine. 5-Hydroxykynurenamine + CO2 <=> 5-Hydroxykynurenine (R04909, EC 4.1.1.28). Catalysed by aromatic-L-amino-acid/L-tryptophan decarboxylase: GBF35_21550.
L-Selenocysteine <=> L-Selenocystathionine. O-Phosphorylhomoserine + L-Selenocysteine <=> L-Selenocystathionine + Orthophosphate (R04944, EC 2.5.1.48). Catalysed by cystathionine gamma-synthase: GBF35_45020.
L-Selenocystathionine <=> Selenohomocysteine. L-Selenocystathionine + H2O <=> Selenohomocysteine + Ammonia + Pyruvate (R04941, EC 4.4.1.13). Catalysed by cysteine-S-conjugate beta-lyase: GBF35_38475.
Selenohomocysteine <=> L-Selenomethionine. Selenohomocysteine + 5-Methyltetrahydropteroyltri-L-glutamate <=> L-Selenomethionine + Tetrahydropteroyltri-L-glutamate (R09365, EC 2.1.1.13, 2.1.1.14). Catalysed by 5-methyltetrahydrofolate--homocysteine methyltransferase: metH; 5-methyltetrahydropteroyltriglutamate--homocysteine methyltransferase: metE.
L-Selenomethionine <=> Methaneselenol. L-Selenomethionine + H2O <=> Methaneselenol + Ammonia + 2-Oxobutanoate (R04770, EC 4.4.1.11). Catalysed by methionine-gamma-lyase: GBF35_16865.
L-Selenomethionine <=> Selenomethionyl-tRNA(Met). ATP + L-Selenomethionine + tRNA(Met) <=> AMP + Diphosphate + Selenomethionyl-tRNA(Met) (R04773, EC 6.1.1.10). Catalysed by methionyl-tRNA synthetase: GBF35_41370, GBF35_45350.
L-Selenocysteine <=> L-Selenocystathionine. O-Succinyl-L-homoserine + L-Selenocysteine <=> L-Selenocystathionine + Succinate (R04946, EC 2.5.1.48). Catalysed by cystathionine gamma-synthase: GBF35_45020.
GA2 <=> Lactosylceramide. GA2 + H2O <=> Lactosylceramide + N-Acetyl-D-galactosamine (R03492, EC 3.2.1.52). Catalysed by hexosaminidase: GBF35_27780, GBF35_34270, GBF35_48160.
Guanosine 3'-phosphate <=> Guanosine. Guanosine 3'-phosphate + H2O <=> Guanosine + Orthophosphate (R02148, EC 3.1.3.6). Catalysed by 5'/3'-nucleotidase: GBF35_39650.
trans-3-Chloroacrylic acid <=> trans-3-Chloroallyl aldehyde. trans-3-Chloroallyl aldehyde + H2O <=> trans-3-Chloroacrylic acid + 2 H+ (R05237, EC 1.2.1.3). Catalysed by aldehyde dehydrogenase (NAD+): GBF35_03425, GBF35_07645, GBF35_28385, GBF35_39245, GBF35_42310, GBF35_46515.
trans-3-Chloroallyl aldehyde <=> trans-3-Chloro-2-propene-1-ol. trans-3-Chloro-2-propene-1-ol + NAD+ <=> trans-3-Chloroallyl aldehyde + NADH + H+ (R05233, EC 1.1.1.1). Catalysed by S-(hydroxymethyl)glutathione dehydrogenase / alcohol dehydrogenase: GBF35_43370; alcohol dehydrogenase, propanol-preferring: GBF35_17295, GBF35_19520.
trans-3-Chloro-2-propene-1-ol <=> trans-1,3-Dichloropropene. trans-1,3-Dichloropropene + H2O <=> trans-3-Chloro-2-propene-1-ol + Hydrochloric acid (R05367, EC 3.8.1.5). Catalysed by haloalkane dehalogenase: GBF35_15135, GBF35_29410, GBF35_38345.
cis-3-Chloroacrylic acid <=> cis-3-Chloroallyl aldehyde. cis-3-Chloroallyl aldehyde + H2O <=> cis-3-Chloroacrylic acid + 2 H+ (R05238, EC 1.2.1.3). Catalysed by aldehyde dehydrogenase (NAD+): GBF35_03425, GBF35_07645, GBF35_28385, GBF35_39245, GBF35_42310, GBF35_46515.
cis-3-Chloroallyl aldehyde <=> cis-3-Chloro-2-propene-1-ol. cis-3-Chloro-2-propene-1-ol + NAD+ <=> cis-3-Chloroallyl aldehyde + NADH + H+ (R05234, EC 1.1.1.1). Catalysed by S-(hydroxymethyl)glutathione dehydrogenase / alcohol dehydrogenase: GBF35_43370; alcohol dehydrogenase, propanol-preferring: GBF35_17295, GBF35_19520.
cis-3-Chloro-2-propene-1-ol <=> cis-1,3-Dichloropropene. cis-1,3-Dichloropropene + H2O <=> cis-3-Chloro-2-propene-1-ol + Hydrochloric acid (R05368, EC 3.8.1.5). Catalysed by haloalkane dehalogenase: GBF35_15135, GBF35_29410, GBF35_38345.
Chloroacetic acid <=> Chloroacetaldehyde. Chloroacetaldehyde + NAD+ + H2O <=> Chloroacetic acid + NADH + H+ (R05286, EC 1.2.1.3). Catalysed by aldehyde dehydrogenase (NAD+): GBF35_03425, GBF35_07645, GBF35_28385, GBF35_39245, GBF35_42310, GBF35_46515.
2-Chloroethanol <=> 1,2-Dichloroethane. 1,2-Dichloroethane + H2O <=> 2-Chloroethanol + Hydrochloric acid (R05284, EC 3.8.1.5). Catalysed by haloalkane dehalogenase: GBF35_15135, GBF35_29410, GBF35_38345.
Chloroacetic acid <=> Glycolate. Chloroacetic acid + H2O <=> Glycolate + Hydrochloric acid (R05287, EC 3.8.1.2, 3.8.1.3). Catalysed by 2-haloacid dehalogenase: GBF35_09760, GBF35_45425; haloacetate dehalogenase: GBF35_22440.
2-Chloromaleylacetate <=> 2-Maleylacetate. 2-Chloromaleylacetate + NADH <=> 2-Maleylacetate + NAD+ + Cl- (R05355, EC 1.3.1.32). Catalysed by maleylacetate reductase: GBF35_04330.
cis-2-Chloro-4-carboxymethylenebut-2-en-1,4-olide <=> 2-Chloromaleylacetate. cis-2-Chloro-4-carboxymethylenebut-2-en-1,4-olide + H2O <=> 2-Chloromaleylacetate (R05511, EC 3.1.1.45). Catalysed by carboxymethylenebutenolidase: GBF35_01815, GBF35_10230.
1-Carboxybiuret <=> Urea-1,3-dicarboxylate. 1-Carboxybiuret + H2O <=> Urea-1,3-dicarboxylate + Ammonia (R12333, EC 3.5.1.131). Catalysed by 1-carboxybiuret hydrolase: GBF35_20750.
D-Galactarate <=> 5-Dehydro-4-deoxy-D-glucarate. D-Galactarate <=> 5-Dehydro-4-deoxy-D-glucarate + H2O (R05608, EC 4.2.1.42). Catalysed by L-talarate/galactarate dehydratase: GBF35_19210, GBF35_19215.
L-Allothreonine <=> Glycine. L-Allothreonine <=> Glycine + Acetaldehyde (R06171, EC 4.1.2.48). Catalysed by threonine aldolase: GBF35_16720, GBF35_51525.
4-Fluoromuconolactone <=> 2-Maleylacetate. 4-Fluoromuconolactone + H2O <=> 2-Maleylacetate + Hydrofluoric acid (R08121, EC 3.1.1.45). Catalysed by carboxymethylenebutenolidase: GBF35_01815, GBF35_10230.
1D-chiro-Inositol <=> 1-Keto-D-chiro-inositol. 1D-chiro-Inositol + NAD+ <=> 1-Keto-D-chiro-inositol + NADH + H+ (R09951, EC 1.1.1.369). Catalysed by myo-inositol 2-dehydrogenase / D-chiro-inositol 1-dehydrogenase: GBF35_27045, GBF35_44745.
Linamarin <=> Acetone cyanohydrin. Linamarin + H2O <=> Acetone cyanohydrin + beta-D-Glucose (R10040, EC 3.2.1.21). Catalysed by beta-glucosidase: GBF35_05880, GBF35_05965, GBF35_17120, GBF35_29880, GBF35_32505, GBF35_38185; beta-glucosidase: GBF35_08220, GBF35_11770, GBF35_19860, GBF35_27775, GBF35_29835, GBF35_32580, GBF35_35395, GBF35_42295.
2-Furoyl-CoA <=> S-(5-Hydroxy-2-furoyl)-CoA. 2-Furoyl-CoA + Acceptor + H2O <=> S-(5-Hydroxy-2-furoyl)-CoA + Reduced acceptor (R02987, EC 1.3.99.8). Catalysed by 2-furoyl-CoA dehydrogenase FAD binding subunit: GBF35_36485.
Propan-2-ol <=> Acetone. Propan-2-ol + NAD+ <=> Acetone + NADH + H+ (R10703, EC 1.1.1.-). Catalysed by alcohol dehydrogenase: GBF35_27250.
(S)-2-Aminobutanoate <=> 2-Oxobutanoate. (S)-2-Aminobutanoate + 2-Oxoglutarate <=> 2-Oxobutanoate + L-Glutamate (R10991, EC 2.6.1.42). Catalysed by branched-chain amino acid aminotransferase: GBF35_33950, GBF35_42740.
(S)-2-Aminobutanoate <=> gamma-L-Glutamyl-L-2-aminobutyrate. ATP + L-Glutamate + (S)-2-Aminobutanoate <=> ADP + Orthophosphate + gamma-L-Glutamyl-L-2-aminobutyrate (R10993, EC 6.3.2.2). Catalysed by glutamate---cysteine ligase: egtA.
Acyl-[acyl-carrier protein] <=> Acyl phosphate. Acyl-[acyl-carrier protein] + Orthophosphate <=> Acyl phosphate + Acyl-carrier protein (R12240, EC 2.3.1.274). Catalysed by phosphate acyltransferase: GBF35_17620, plsX (GBF35_47920).
Daidzin <=> Daidzein. Daidzin + H2O <=> Daidzein + beta-D-Glucose (R13051, EC 3.2.1.21). Catalysed by beta-glucosidase: GBF35_05880, GBF35_05965, GBF35_17120, GBF35_29880, GBF35_32505, GBF35_38185; beta-glucosidase: GBF35_08220, GBF35_11770, GBF35_19860, GBF35_27775, GBF35_29835, GBF35_32580, GBF35_35395, GBF35_42295.
Acyl-[acyl-carrier protein] + Malonyl-[acyl-carrier protein] <=> 3-Oxoacyl-[acyl-carrier protein] + CO2 + Acyl-carrier protein (R02768, EC 2.3.1.179). Catalysed by 3-oxoacyl-[acyl-carrier-protein] synthase II: fabF, GBF35_40050, GBF35_49145.
1,3,4,6-Tetrachloro-1,4-cyclohexadiene + H2O <=> 2,4,5-Trichloro-2,5-cyclohexadiene-1-ol + Hydrochloric acid (R05369, EC 3.8.1.5). Catalysed by haloalkane dehalogenase: GBF35_15135, GBF35_29410, GBF35_38345.
2,4,5-Trichloro-2,5-cyclohexadiene-1-ol + H2O <=> 2,5-Dichloro-2,5-cyclohexadiene-1,4-diol + Hydrochloric acid (R05370, EC 3.8.1.5). Catalysed by haloalkane dehalogenase: GBF35_15135, GBF35_29410, GBF35_38345.

Other genes on the map:
GBF35_15130: acyl-CoA desaturase [K00507; EC 1.14.19.1]
GBF35_45260: acyl-CoA desaturase [K00507; EC 1.14.19.1]
atpB (GBF35_08625): F0F1 ATP synthase subunit [K02108]
atpE (GBF35_08630): ATP synthase F0 subunit [K02110]
GBF35_08645: F0F1 ATP synthase subunit alpha [K02111; EC 7.1.2.2, 7.2.2.1]
atpD (GBF35_08655): F0F1 ATP synthase subunit beta [K02112; EC 7.1.2.2, 7.2.2.1]
GBF35_08640: F0F1 ATP synthase subunit delta [K02113]
GBF35_08660: F0F1 ATP synthase subunit epsilon [K02114]
GBF35_08650: F0F1 ATP synthase subunit gamma [K02115]
subunit: V/A-type H+/Na+-transporting ATPase subunit D [K02120]
GBF35_16090: ATPase [K02123]
GBF35_16095: ATPase [K02124]
ctaD (GBF35_07755): cytochrome c oxidase subunit I [K02274; EC 7.1.1.9]
ctaD (GBF35_17440): cytochrome c oxidase subunit I [K02274; EC 7.1.1.9]
ctaD (GBF35_35565): cytochrome c oxidase subunit I [K02274; EC 7.1.1.9]
ctaD (GBF35_39745): cytochrome c oxidase subunit I [K02274; EC 7.1.1.9]
coxB (GBF35_07760): cytochrome c oxidase subunit II [K02275; EC 7.1.1.9]
GBF35_07750: heme-copper oxidase subunit III [K02276; EC 7.1.1.9]
GBF35_17465: heme-copper oxidase subunit III [K02276; EC 7.1.1.9]
GBF35_03145: glucosamine-6-phosphate deaminase [K02564; EC 3.5.99.6]
GBF35_18305: penicillin-binding protein 2 [K03587; EC 3.4.16.4]
GBF35_02630: FAD-dependent oxidoreductase [K03885; EC 1.6.5.9]
GBF35_06020: oxidoreductase [K03885; EC 1.6.5.9]
GBF35_18960: FAD-dependent oxidoreductase [K03885; EC 1.6.5.9]
GBF35_24620: FAD-dependent oxidoreductase [K03885; EC 1.6.5.9]
GBF35_25425: FAD-dependent oxidoreductase [K03885; EC 1.6.5.9]
GBF35_29365: oxidoreductase [K03885; EC 1.6.5.9]
GBF35_41660: FAD-binding protein [K03885; EC 1.6.5.9]
GBF35_45095: NAD(P)/FAD-dependent oxidoreductase [K03885; EC 1.6.5.9]
GBF35_07735: c-type cytochrome [K03889; EC 7.1.1.8]
GBF35_17470: c-type cytochrome [K03889; EC 7.1.1.8]
GBF35_07730: Rieske 2Fe-2S domain-containing protein [K03890; EC 7.1.1.8]
GBF35_17475: Rieske 2Fe-2S domain-containing protein [K03890; EC 7.1.1.8]
GBF35_07725: cytochrome b [K03891; EC 7.1.1.8]
GBF35_11975: ubiquinol-cytochrome c reductase cytochrome b subunit [K03891; EC 7.1.1.8]
GBF35_12510: ubiquinol-cytochrome c reductase cytochrome b subunit [K03891; EC 7.1.1.8]
GBF35_13960: ubiquinol-cytochrome c reductase cytochrome b subunit [K03891; EC 7.1.1.8]
GBF35_17480: ubiquinol-cytochrome c reductase cytochrome b subunit [K03891; EC 7.1.1.8]
GBF35_46510: ubiquinol-cytochrome c reductase cytochrome b subunit [K03891; EC 7.1.1.8]
GBF35_50735: ubiquinol-cytochrome c reductase cytochrome b subunit [K03891; EC 7.1.1.8]
GBF35_00770: penicillin-binding protein 2 [K05364]
GBF35_42275: penicillin-binding protein 2 [K05364]
mrdA (GBF35_34020): penicillin-binding protein 2 [K05515; EC 3.4.16.4]
mrdA (GBF35_39060): penicillin-binding protein 2 [K05515; EC 3.4.16.4]
GBF35_05715: D-alanyl-D-alanine carboxypeptidase [K07258; EC 3.4.16.4]
GBF35_34380: D-alanyl-D-alanine carboxypeptidase [K07258; EC 3.4.16.4]
GBF35_41445: D-alanyl-D-alanine carboxypeptidase [K07258; EC 3.4.16.4]
dacB (GBF35_42780): D-alanyl-D-alanine carboxypeptidase/D-alanyl-D-alanine-endopeptidase [K07259; EC 3.4.16.4, 3.4.21.-]
dacB (GBF35_50260): D-alanyl-D-alanine carboxypeptidase/D-alanyl-D-alanine-endopeptidase [K07259; EC 3.4.16.4, 3.4.21.-]
vanY (GBF35_15565): VanY-like protein [K07260; EC 3.4.17.14]
GBF35_45720: peptidase M15 [K07260; EC 3.4.17.14]
GBF35_48590: peptidase M15 [K07260; EC 3.4.17.14]
GBF35_14935: carbohydrate-binding protein [K08738]
GBF35_28925: DUF1349 domain-containing protein [K08738]
GBF35_30725: PKD domain-containing protein [K08738]
GBF35_33305: hypothetical protein [K14340; EC 2.4.1.-]
GBF35_16140: DoxX family membrane protein [K16937; EC 1.8.5.2]
GBF35_27440: DoxX family membrane protein [K16937; EC 1.8.5.2]
GBF35_12680: peptidase C45 [K19200]
GBF35_43350: DUF1702 family protein [K21161]
GBF35_08245: alcohol dehydrogenase catalytic domain-containing protein [K22969; EC 1.1.1.47]
GBF35_17445: cytochrome c oxidase subunit 4 [K27109; EC 7.1.1.9]
GBF35_49135: NAD-dependent epimerase/dehydratase family protein [K28561; EC 1.-.-.-]

Modules complete in this genome:
Valine/isoleucine biosynthesis, pyruvate => valine / 2-oxobutanoate => isoleucine (M00019)
Serine biosynthesis, glycerate-3P => serine (M00020)
Tryptophan biosynthesis, chorismate => tryptophan (M00023)
Fumarate reductase, prokaryotes (M00150)
C10-C20 isoprenoid biosynthesis, bacteria (M00364)
C10-C20 isoprenoid biosynthesis, archaea (M00365)
Histidine biosynthesis, PRPP => histidine (M00026)
Ornithine biosynthesis, glutamate => ornithine (M00028)
Methionine degradation (M00035)
De novo purine biosynthesis, PRPP + glutamine => IMP (M00048)
Adenine ribonucleotide biosynthesis, IMP => ADP,ATP (M00049)
Guanine ribonucleotide biosynthesis, IMP => GDP,GTP (M00050)
Pyrimidine ribonucleotide biosynthesis, UMP => UDP/UTP,CDP/CTP (M00052)
Deoxyribonucleotide biosynthesis, ADP/GDP/CDP/UDP => dATP/dGTP/dCTP/dUTP (M00053)
Leucine degradation, leucine => acetoacetate + acetyl-CoA (M00036)
beta-Oxidation, acyl-CoA synthesis (M00086)
Formaldehyde assimilation, ribulose monophosphate pathway (M00345)
NADH:quinone oxidoreductase, prokaryotes (M00144)
Citrate cycle, first carbon oxidation, oxaloacetate => 2-oxoglutarate (M00010)
Citrate cycle, second carbon oxidation, 2-oxoglutarate => oxaloacetate (M00011)
Glyoxylate cycle (M00012)
Glycolysis, core module involving three-carbon compounds (M00002)
Gluconeogenesis, oxaloacetate => fructose-6P (M00003)
Pentose phosphate pathway (Pentose phosphate cycle) (M00004)
PRPP biosynthesis, ribose-5P => PRPP (M00005)
Pentose phosphate pathway, oxidative phase, glucose-6P => ribulose-5P (M00006)
Glycolysis (Embden-Meyerhof pathway), glucose => pyruvate (M00001)
Pantothenate biosynthesis, valine/L-aspartate => pantothenate (M00119)
Pentose phosphate pathway, non-oxidative phase, fructose-6P => ribose-5P (M00007)
Entner-Doudoroff pathway, glucose-6P => glyceraldehyde-3P + pyruvate (M00008)
Citrate cycle (TCA cycle, Krebs cycle) (M00009)
Proline biosynthesis, glutamate => proline (M00015)
Lysine biosynthesis, succinyl-DAP pathway, aspartate => lysine (M00016)
Methionine biosynthesis, aspartate => homoserine => methionine (M00017)
Threonine biosynthesis, aspartate => homoserine => threonine (M00018)
Coenzyme A biosynthesis, pantothenate => CoA (M00120)
Cobalamin biosynthesis, cobyrinate a,c-diamide => cobalamin (M00122)
Biotin biosynthesis, pimeloyl-ACP/CoA => biotin (M00123)
Lycopene biosynthesis, geranylgeranyl-PP => lycopene (M00097)
Propanoyl-CoA metabolism, propanoyl-CoA => succinyl-CoA (M00741)
Purine degradation, xanthine => urea (M00546)
Cytochrome bc1 complex respiratory unit (M00151)
Cytochrome c oxidase, prokaryotes (M00155)
UDP-Glc biosynthesis, Glc => UDP-Glc (M00549)
Betaine biosynthesis, choline => betaine (M00555)
Glycine cleavage system (M00621)
Galactose degradation, Leloir pathway, galactose => alpha-D-glucose-1P (M00632)
UDP-Gal biosynthesis, Gal => UDP-Gal (M00554)
Dissimilatory nitrate reduction, nitrate => ammonia (M00530)
Isoleucine biosynthesis, threonine => 2-oxobutanoate => isoleucine (M00570)
F-type ATPase, prokaryotes and chloroplasts (M00157)
Phosphate acetyltransferase-acetate kinase pathway, acetyl-CoA => acetate (M00579)
Leucine biosynthesis, 2-oxoisovalerate => 2-oxoisocaproate (M00432)
Fatty acid biosynthesis, initiation (M00082)
CAM (Crassulacean acid metabolism), dark (M00168)
Pyruvate oxidation, pyruvate => acetyl-CoA (M00307)
Phosphatidylcholine (PC) biosynthesis, PE => PC (M00091)
Phosphatidylethanolamine (PE) biosynthesis, PA => PS => PE (M00093)
Arginine biosynthesis, ornithine => arginine (M00844)
Siroheme biosynthesis, glutamyl-tRNA => siroheme (M00846)
dTDP-L-Rha biosynthesis, Glc-1P => dTDP-L-Rha (M00793)
Lipoic acid biosynthesis, plants and bacteria, octanoyl-ACP => dihydrolipoyl-E2/H (M00881)
Pyrimidine deoxyribonucleotide biosynthesis, UDP => dTTP (M00938)
Proline degradation, proline => glutamate (M00970)
Proline metabolism (M00972)
Heme biosynthesis, bacteria, glutamyl-tRNA => coproporphyrin III => heme (M00926)
UDP-GlcNAc biosynthesis, prokaryotes, Fru-6P => UDP-GlcNAc (M00909)
Adenine ribonucleotide degradation, AMP => Urate (M00958)
Pyridoxal phosphate biosynthesis, R5P + glyceraldehyde-3P + glutamine => pyridoxal-P (M00916)
UDP-MurNAc biosynthesis, Fru-6P => UDP-MurNAc (M00995)
Ornithine-ammonia cycle (M00978)
GDP-Man biosynthesis, Fru-6P => GDP-Man (M01000)
